Cardiolipin Biosynthesis CL(22:5(4Z,7Z,10Z,13Z,16Z)/18:0/22:5(4Z,7Z,10Z,13Z,16Z)/22:6(4Z,7Z,10Z,13Z,16Z,19Z)) (SMP0029876, PW030753)

Organism: Homo sapiens
Category: Metabolic

Summary:
Cardiolipin (CL) is an important component of the inner mitochondrial membrane where it constitutes about 20% of the total lipid composition. It is essential for the optimal function of numerous enzymes that are involved in mitochondrial energy metabolism. (Wikipedia) Cardiolipin biosynthesis occurs mainly in the mitochondria, but there also exists an alternative synthesis route for CDP-diacylglycerol that takes place in the endoplasmic reticulum. This second route may supplement this pathway. All membrane-localized enzymes are coloured dark green in the image. First, dihydroxyacetone phosphate (or glycerone phosphate) from glycolysis is used by the cytosolic enzyme glycerol-3-phosphate dehydrogenase [NAD(+)] to synthesize sn-glycerol 3-phosphate. Second, the mitochondrial outer membrane enzyme glycerol-3-phosphate acyltransferase esterifies an acyl-group to the sn-1 position of sn-glycerol 3-phosphate to form 1-acyl-sn-glycerol 3-phosphate (lysophosphatidic acid or LPA). Third, the enzyme 1-acyl-sn-glycerol-3-phosphate acyltransferase converts LPA into phosphatidic acid (PA or 1,2-diacyl-sn-glycerol 3-phosphate) by esterifying an acyl-group to the sn-2 position of the glycerol backbone. PA is then transferred to the inner mitochondrial membrane to continue cardiolipin synthesis. Fourth, magnesium-dependent phosphatidate cytidylyltransferase catalyzes the conversion of PA into CDP-diacylglycerol. Fifth, CDP-diacylglycerol--glycerol-3-phosphate 3-phosphatidyltransferase synthesizes phosphatidylglycerophosphate (PGP). Sixth, phosphatidylglycerophosphatase and protein-tyrosine phosphatase dephosphorylates PGP to form phosphatidylglycerol (PG). Last, cardiolipin synthase catalyzes the synthesis of cardiolipin by transferring a phosphatidyl group from a second CDP-diacylglycerol to PG. It requires a divalent metal cation cofactor.

Proteins:
Phosphatidate cytidylyltransferase 2 (CDS2, O95674); Cardiolipin synthase (CRLS1, Q9UJA2); CDP-diacylglycerol--glycerol-3-phosphate 3-phosphatidyltransferase, mitochondrial (PGS1, Q32NB8); Glycerol-3-phosphate acyltransferase 1, mitochondrial (GPAM, Q9HCL2); Glycerol-3-phosphate dehydrogenase [NAD(+)], cytoplasmic (GPD1, P21695); Phosphatidylglycerophosphatase and protein-tyrosine phosphatase 1 (PTPMT1, Q8WUK0); 1-acyl-sn-glycerol-3-phosphate acyltransferase epsilon (AGPAT5, Q9NUQ2)

Metabolites:
CDP-DG(22:5(4Z,7Z,10Z,13Z,16Z)/18:0); CDP-DG(22:5(4Z,7Z,10Z,13Z,16Z)/22:6(4Z,7Z,10Z,13Z,16Z,19Z)); CL(22:5(4Z,7Z,10Z,13Z,16Z)/18:0/22:5(4Z,7Z,10Z,13Z,16Z)/22:6(4Z,7Z,10Z,13Z,16Z,19Z)); Coenzyme A; Cytidine monophosphate; Cytidine triphosphate; Dihydroxyacetone phosphate; Glycerol 3-phosphate; Hydrogen Ion; LPA(22:5(4Z,7Z,10Z,13Z,16Z)/0:0); NAD; NADH; Osbondoyl-CoA; PA(22:5(4Z,7Z,10Z,13Z,16Z)/18:0); PG(22:5(4Z,7Z,10Z,13Z,16Z)/18:0); PGP(22:5(4Z,7Z,10Z,13Z,16Z)/18:0); Phosphate; Pyrophosphate; Stearoyl-CoA; Water

Reactions and transport:
1. NADH + Dihydroxyacetone phosphate + Hydrogen Ion => NAD + Glycerol 3-phosphate; enzyme: Glycerol-3-phosphate dehydrogenase [NAD(+)], cytoplasmic (GPD1)
2. Osbondoyl-CoA + Glycerol 3-phosphate => Coenzyme A + LPA(22:5(4Z,7Z,10Z,13Z,16Z)/0:0); enzyme: Glycerol-3-phosphate acyltransferase 1, mitochondrial (GPAM)
3. Stearoyl-CoA + LPA(22:5(4Z,7Z,10Z,13Z,16Z)/0:0) => Coenzyme A + PA(22:5(4Z,7Z,10Z,13Z,16Z)/18:0); enzyme: 1-acyl-sn-glycerol-3-phosphate acyltransferase epsilon (AGPAT5)
4. Cytidine triphosphate + PA(22:5(4Z,7Z,10Z,13Z,16Z)/18:0) => CDP-DG(22:5(4Z,7Z,10Z,13Z,16Z)/18:0) + Pyrophosphate; enzyme: Phosphatidate cytidylyltransferase 2 (CDS2); EC 2.7.7.41
5. CDP-DG(22:5(4Z,7Z,10Z,13Z,16Z)/18:0) + Glycerol 3-phosphate => Cytidine monophosphate + PGP(22:5(4Z,7Z,10Z,13Z,16Z)/18:0); enzyme: CDP-diacylglycerol--glycerol-3-phosphate 3-phosphatidyltransferase, mitochondrial (PGS1); EC 2.7.8.5
6. PGP(22:5(4Z,7Z,10Z,13Z,16Z)/18:0) + Water => PG(22:5(4Z,7Z,10Z,13Z,16Z)/18:0) + Phosphate; enzyme: Phosphatidylglycerophosphatase and protein-tyrosine phosphatase 1 (PTPMT1)
7. PG(22:5(4Z,7Z,10Z,13Z,16Z)/18:0) + CDP-DG(22:5(4Z,7Z,10Z,13Z,16Z)/22:6(4Z,7Z,10Z,13Z,16Z,19Z)) => Cytidine monophosphate + CL(22:5(4Z,7Z,10Z,13Z,16Z)/18:0/22:5(4Z,7Z,10Z,13Z,16Z)/22:6(4Z,7Z,10Z,13Z,16Z,19Z)); enzyme: Cardiolipin synthase (CRLS1)

Linked pathways:
Glycolysis via Dihydroxyacetone phosphate

References:
PMID 16678169, PMID 21173190, PMID 22409430, PMID 18238778, PMID 16460752, PMID 24549054, PMID 7772607, PMID 14702039, PMID 17974005